# De Novo Triacylglycerol Biosynthesis TG(i-21:0/i-22:0/i-12:0) (SMP0041539, PW042443)

Organism: Homo sapiens
Category: Metabolic

## Description
A triglyceride (TG, triacylglycerol, TAG, or triacylglyceride) is an ester derived from glycerol and three fatty acids. Triglycerides are the main constituents of body fat in humans and other animals, as well as vegetable fat. They are also present in the blood to enable the bidirectional transference of adipose fat and blood glucose from the liver, and are a major component of human skin oils. (Wikipedia) De novo biosynthesis of triglycerides is also known as the phosphatidic acid pathway, and it is mainly associated with the liver and adipose tissue. All membrane-localized enzymes are coloured dark green in the image. First, dihydroxyacetone phosphate (or glycerone phosphate) from glycolysis is used by the cytosolic enzyme glycerol-3-phosphate dehydrogenase [NAD(+)] to synthesize sn-glycerol 3-phosphate. Second, the mitochondrial outer membrane enzyme glycerol-3-phosphate acyltransferase esterifies an acyl-group to the sn-1 position of sn-glycerol 3-phosphate to form 1-acyl-sn-glycerol 3-phosphate (lysophosphatidic acid or LPA). The next three steps are localized to the endoplasmic reticulum membrane. The enzyme 1-acyl-sn-glycerol-3-phosphate acyltransferase converts LPA into phosphatidic acid (1,2-diacyl-sn-glycerol 3-phosphate) by esterifying an acyl-group to the sn-2 position of the glycerol backbone. Next, magnesium-dependent phosphatidate phosphatase catalyzes the conversion of phosphatidic acid into diacylglycerol. Last, the enzyme diacylglycerol O-acyltransferase synthesizes triacylglycerol from diacylglycerol and a fatty acyl-CoA.

## Reactions and transport
1. NADH + Dihydroxyacetone phosphate + Hydrogen Ion => NAD + Glycerol 3-phosphate; catalysed by Glycerol-3-phosphate dehydrogenase [NAD(+)], cytoplasmic (GPD1)
2. Isoheneicosanoyl-CoA + Glycerol 3-phosphate => Coenzyme A + LPA(i-21:0/0:0); catalysed by Glycerol-3-phosphate acyltransferase 1, mitochondrial (GPAM)
3. LPA(i-21:0/0:0) + Isodocosanoyl-CoA => Coenzyme A + PA(i-21:0/i-22:0); catalysed by 1-acyl-sn-glycerol-3-phosphate acyltransferase alpha (AGPAT1)
4. Water + PA(i-21:0/i-22:0) => DG(i-21:0/i-22:0/0:0) + Phosphate; catalysed by Phosphatidate phosphatase LPIN1 (LPIN1)
5. DG(i-21:0/i-22:0/0:0) + Isododecanoyl-CoA => Coenzyme A + TG(i-21:0/i-22:0/i-12:0); catalysed by Diacylglycerol O-acyltransferase 1 (DGAT1)

## Linked pathways
Glycolysis via Dihydroxyacetone phosphate

## Proteins
Glycerol-3-phosphate acyltransferase 1, mitochondrial (GPAM, Q9HCL2); Glycerol-3-phosphate dehydrogenase [NAD(+)], cytoplasmic (GPD1, P21695); 1-acyl-sn-glycerol-3-phosphate acyltransferase alpha (AGPAT1, Q99943); Diacylglycerol O-acyltransferase 1 (DGAT1, O75907); Phosphatidate phosphatase LPIN1 (LPIN1, Q14693)

## Metabolites
Coenzyme A; DG(i-21:0/i-22:0/0:0); Dihydroxyacetone phosphate; Glycerol 3-phosphate; Hydrogen Ion; Isodocosanoyl-CoA; Isododecanoyl-CoA; Isoheneicosanoyl-CoA; LPA(i-21:0/0:0); NAD; NADH; PA(i-21:0/i-22:0); Phosphate; TG(i-21:0/i-22:0/i-12:0); Water

## References
PMID 18238778, PMID 21873652, PMID 16214399, PMID 8944226, PMID 24549054, PMID 7772607, PMID 14702039, PMID 17974005